One subsystem of SRR22360824_bin.10 (ParkinsonLab/Chicken_microbiome), a genome-scale metabolic model of an organism or community that the file does not name: 3 reactions and 2 genes.

- Homocysteine + 5-Methyltetrahydrofolate -> L-Methionine + Tetrahydrofolate in the cytosol. 5-Methyltetrahydrofolate:L-homocysteine S-methyltransferase (EC 2.1.1.13), encoded by k141_85521_15914_14295. KEGG R00946; MetaNetX MNXR101481.
- Succinyl-CoA + L-Homoserine -> CoA + O-Succinyl-L-homoserine in the cytosol. Succinyl-CoA:L-homoserine O-succinyltransferase (EC 2.3.1.46), encoded by k141_1912_12991_12080. KEGG R01777; MetaNetX MNXR100741.
- 5-Methyltetrahydropteroyltri-L-glutamate + Selenohomocysteine <-> Selenomethionine + Tetrahydropteroyltri-L-glutamate in the cytosol. 5-methyltetrahydropteroyltri-L-glutamate:L-selenohomocysteine Se-methyltransferase (EC 2.1.1.13), encoded by k141_85521_15914_14295.

Subsystem: L-methionine biosynthesis I